A KEGG organism pathway
Organism: Bacillus cereus ATCC 14579 (Prokaryotes > Bacteria > Bacilli > Bacillus)
Genes are placed on KEGG's reference pathway by orthology. The organism may not use every step.

Reaction sequence 1
Step 1: ADP => dADP. dADP + Thioredoxin disulfide + H2O <=> Thioredoxin + ADP (R02017, EC 1.17.4.1). Catalysed by ribonucleoside-diphosphate reductase alpha chain: BC1354; ribonucleoside-diphosphate reductase beta chain: BC1355.
Step 2: dADP <=> dATP. ATP + dADP <=> ADP + dATP (R01137, EC 2.7.4.6). Catalysed by nucleoside-diphosphate kinase: BC1515.
Step 3: New starting compound: GDP => dGDP. dGDP + Thioredoxin disulfide + H2O <=> GDP + Thioredoxin (R02019, EC 1.17.4.1). Catalysed by ribonucleoside-diphosphate reductase alpha chain: BC1354; ribonucleoside-diphosphate reductase beta chain: BC1355.
Step 4: dGDP <=> dGTP. ATP + dGDP <=> ADP + dGTP (R01857, EC 2.7.4.6). Catalysed by nucleoside-diphosphate kinase: BC1515.
Step 5: New starting compound: CDP => dCDP. dCDP + Thioredoxin disulfide + H2O <=> Thioredoxin + CDP (R02024, EC 1.17.4.1). Catalysed by ribonucleoside-diphosphate reductase alpha chain: BC1354; ribonucleoside-diphosphate reductase beta chain: BC1355.
Step 6: dCDP <=> dCTP. ATP + dCDP <=> ADP + dCTP (R02326, EC 2.7.4.6). Catalysed by nucleoside-diphosphate kinase: BC1515.
Step 7: New starting compound: UDP <=> dUDP. dUDP + Thioredoxin disulfide + H2O <=> Thioredoxin + UDP (R02018, EC 1.17.4.1). Catalysed by ribonucleoside-diphosphate reductase alpha chain: BC1354; ribonucleoside-diphosphate reductase beta chain: BC1355.
Step 8: dUDP <=> dUTP. ATP + dUDP <=> ADP + dUTP (R02331, EC 2.7.4.6). Catalysed by nucleoside-diphosphate kinase: BC1515.

Reaction sequence 2
Step 1: IMP => Xanthosine 5'-phosphate. IMP + NAD+ + H2O <=> Xanthosine 5'-phosphate + NADH + H+ (R01130, EC 1.1.1.205). Catalysed by IMP dehydrogenase: BC0013.
Step 2: Xanthosine 5'-phosphate => GMP. ATP + Xanthosine 5'-phosphate + Ammonia <=> AMP + Diphosphate + GMP (R01230, EC 6.3.5.2). Catalysed by GMP synthase (glutamine-hydrolysing): BC0296. Alternatively: ATP + Xanthosine 5'-phosphate + L-Glutamine + H2O <=> AMP + Diphosphate + GMP + L-Glutamate (R01231, EC 6.3.5.2). Catalysed by GMP synthase (glutamine-hydrolysing): BC0296.
Step 3: GMP <=> GDP. ATP + GMP <=> ADP + GDP (R00332, EC 2.7.4.8). Catalysed by guanylate kinase: BC3869.
Step 4: GDP <=> GTP. ATP + GDP <=> ADP + GTP (R00330, EC 2.7.4.6). Catalysed by nucleoside-diphosphate kinase: BC1515.

Reaction sequence 3
Step 1: UMP <=> UDP. ATP + UMP <=> ADP + UDP (R00158, EC 2.7.4.22). Catalysed by uridylate kinase: BC1738, BC3823.
Step 2: UDP <=> UTP. ATP + UDP <=> ADP + UTP (R00156, EC 2.7.4.6). Catalysed by nucleoside-diphosphate kinase: BC1515.
Step 3: UTP => CTP. ATP + UTP + Ammonia <=> ADP + Orthophosphate + CTP (R00571, EC 6.3.4.2). Catalysed by CTP synthase: BC5338. Alternatively: ATP + UTP + L-Glutamine + H2O <=> ADP + Orthophosphate + CTP + L-Glutamate (R00573, EC 6.3.4.2). Catalysed by CTP synthase: BC5338.
Step 4: CTP <=> CDP. ATP + CDP <=> ADP + CTP (R00570, EC 2.7.4.6). Catalysed by nucleoside-diphosphate kinase: BC1515.

Reaction sequence 4
Step 1: IMP => N6-(1,2-Dicarboxyethyl)-AMP. GTP + IMP + L-Aspartate <=> GDP + Orthophosphate + N6-(1,2-Dicarboxyethyl)-AMP (R01135, EC 6.3.4.4). Catalysed by adenylosuccinate synthase: BC5468.
Step 2: N6-(1,2-Dicarboxyethyl)-AMP => AMP. N6-(1,2-Dicarboxyethyl)-AMP <=> Fumarate + AMP (R01083, EC 4.3.2.2). Catalysed by adenylosuccinate lyase: BC0325.
Step 3: AMP <=> ADP. ATP + AMP <=> 2 ADP (R00127, EC 2.7.4.3). Catalysed by adenylate kinase: BC0152.
Step 4: ADP <=> ATP. ATP + NDP <=> ADP + Nucleoside triphosphate (R00331, EC 2.7.4.6). Catalysed by nucleoside-diphosphate kinase: BC1515.

Reaction sequence 5 (genes listed for only part of it)
Step 1: UDP <=> dUDP. Reaction R02018 (BC1354, BC1355), as in step 7 of reaction sequence 1.
Step 2: dUDP <=> dUTP. Reaction R02331 (BC1515), as in step 8 of reaction sequence 1.
Step 3: dUTP => dUMP. Reaction R02100. No gene is listed for this step.
Step 4: dUMP => dTMP. dUMP + 5,10-Methylenetetrahydrofolate <=> Dihydrofolate + dTMP (R02101, EC 2.1.1.45). Catalysed by thymidylate synthase: BC2191.
Step 5: dTMP => dTDP. ATP + dTMP <=> ADP + dTDP (R02094, EC 2.7.4.9). Catalysed by dTMP kinase: BC0036.
Step 6: dTDP <=> dTTP. ATP + dTDP <=> ADP + dTTP (R02093, EC 2.7.4.6). Catalysed by nucleoside-diphosphate kinase: BC1515.

Reaction sequence 6 (genes listed for only part of it)
Step 1: AMP => IMP. Reaction R00181. No gene is listed for this step.
Step 2: IMP => Inosine. IMP + H2O <=> Inosine + Orthophosphate (R01126, EC 3.1.3.5). Catalysed by 5'-nucleotidase: BC4100; 5'-nucleotidase / UDP-sugar diphosphatase: BC3121.
Step 3: From the substrate of step 1: AMP => Adenosine. AMP + H2O <=> Adenosine + Orthophosphate (R00183, EC 3.1.3.5). Catalysed by 5'-nucleotidase: BC4100; 5'-nucleotidase / UDP-sugar diphosphatase: BC3121.
Step 4: Adenosine => Inosine. Adenosine + H2O <=> Inosine + Ammonia (R01560, EC 3.5.4.4). Catalysed by purine-nucleoside/S-methyl-5'-thioadenosine phosphorylase / adenosine deaminase: BC3901.
Step 5: Inosine <=> Hypoxanthine. Inosine + Orthophosphate <=> Hypoxanthine + alpha-D-Ribose 1-phosphate (R01863, EC 2.4.2.1). Catalysed by purine-nucleoside phosphorylase: BC4086; purine-nucleoside phosphorylase: BC1463; purine-nucleoside/S-methyl-5'-thioadenosine phosphorylase / adenosine deaminase: BC3901.
Step 6: Hypoxanthine => Xanthine. Reaction R01768 or R01769. No gene is listed for this step.
Step 7: Xanthine => Urate. Reaction R02103 or R02107. No gene is listed for this step.

Reaction sequence 7 (genes listed for only part of it)
Step 1: GMP => Guanosine. GMP + H2O <=> Guanosine + Orthophosphate (R01227, EC 3.1.3.5). Catalysed by 5'-nucleotidase: BC4100; 5'-nucleotidase / UDP-sugar diphosphatase: BC3121.
Step 2: Guanosine <=> Guanine. Guanosine + Orthophosphate <=> Guanine + alpha-D-Ribose 1-phosphate (R02147, EC 2.4.2.1). Catalysed by purine-nucleoside phosphorylase: BC4086; purine-nucleoside phosphorylase: BC1463; purine-nucleoside/S-methyl-5'-thioadenosine phosphorylase / adenosine deaminase: BC3901.
Step 3: Guanine => Xanthine. Reaction R01676. No gene is listed for this step.
Step 4: Xanthine => Urate. Reaction R02103 or R02107. No gene is listed for this step.

Further reactions
  Adenine <=> AMP. AMP + Diphosphate <=> Adenine + 5-Phospho-alpha-D-ribose 1-diphosphate (R00190, EC 2.4.2.7). Catalysed by adenine phosphoribosyltransferase: BC4402.
  Adenine => Hypoxanthine. Adenine + H2O <=> Hypoxanthine + Ammonia (R01244, EC 3.5.4.2). Catalysed by adenine deaminase: BC3012.
  Hypoxanthine => IMP. IMP + Diphosphate <=> Hypoxanthine + 5-Phospho-alpha-D-ribose 1-diphosphate (R01132, EC 2.4.2.8). Catalysed by hypoxanthine phosphoribosyltransferase: BC0071, BC4815.
  GMP => IMP. IMP + Ammonia + NADP+ <=> GMP + NADPH + H+ (R01134, EC 1.7.1.7). Catalysed by GMP reductase: BC5452.
  Deoxyguanosine => dGMP. ATP + Deoxyguanosine <=> ADP + dGMP (R01967, EC 2.7.1.113). Catalysed by deoxyguanosine kinase: BC0021.
  dGMP => Deoxyguanosine. dGMP + H2O <=> Deoxyguanosine + Orthophosphate (R01968, EC 3.1.3.5). Catalysed by 5'-nucleotidase: BC4100; 5'-nucleotidase / UDP-sugar diphosphatase: BC3121.
  Deoxyguanosine <=> Guanine. Deoxyguanosine + Orthophosphate <=> Guanine + 2-Deoxy-D-ribose 1-phosphate (R01969, EC 2.4.2.1). Catalysed by purine-nucleoside phosphorylase: BC4086; purine-nucleoside phosphorylase: BC1463.
  Guanine => GMP. GMP + Diphosphate <=> Guanine + 5-Phospho-alpha-D-ribose 1-diphosphate (R01229, EC 2.4.2.22, 2.4.2.8). Catalysed by hypoxanthine phosphoribosyltransferase: BC0071, BC4815; xanthine phosphoribosyltransferase: BC1569.
  dGMP <=> dGDP. ATP + dGMP <=> ADP + dGDP (R02090, EC 2.7.4.8). Catalysed by guanylate kinase: BC3869.
  Uracil => UMP. UMP + Diphosphate <=> Uracil + 5-Phospho-alpha-D-ribose 1-diphosphate (R00966, EC 2.4.2.9). Catalysed by uracil phosphoribosyltransferase: BC5315; pyrimidine operon attenuation protein / uracil phosphoribosyltransferase: BC3891.
  UMP => Uridine. UMP + H2O <=> Uridine + Orthophosphate (R00963, EC 3.1.3.5). Catalysed by 5'-nucleotidase: BC4100; 5'-nucleotidase / UDP-sugar diphosphatase: BC3121.
  Uridine => UMP. ATP + Uridine <=> ADP + UMP (R00964, EC 2.7.1.48). Catalysed by uridine kinase: BC2991, BC4375.
  Uridine => UMP. GTP + Uridine <=> GDP + UMP (R00968, EC 2.7.1.48). Catalysed by uridine kinase: BC2991, BC4375.
  Uridine <=> Uracil. Uridine + Orthophosphate <=> Uracil + alpha-D-Ribose 1-phosphate (R01876, EC 2.4.2.2). Catalysed by pyrimidine-nucleoside phosphorylase: BC1822, BC4085.
  CMP => Cytidine. CMP + H2O <=> Cytidine + Orthophosphate (R00511, EC 3.1.3.5). Catalysed by 5'-nucleotidase: BC4100; 5'-nucleotidase / UDP-sugar diphosphatase: BC3121.
  Cytidine => CMP. ATP + Cytidine <=> ADP + CMP (R00513, EC 2.7.1.48). Catalysed by uridine kinase: BC2991, BC4375.
  CMP <=> CDP. ATP + CMP <=> ADP + CDP (R00512, EC 2.7.4.25). Catalysed by CMP/dCMP kinase: BC1497.
  Cytidine => CMP. GTP + Cytidine <=> GDP + CMP (R00517, EC 2.7.1.48). Catalysed by uridine kinase: BC2991, BC4375.
  Cytidine => Uridine. Cytidine + H2O <=> Uridine + Ammonia (R01878, EC 3.5.4.5). Catalysed by cytidine deaminase: BC1823, BC4298.
  Cytidine <=> Cytosine. Cytidine + Orthophosphate <=> Cytosine + alpha-D-Ribose 1-phosphate (R02296, EC 2.4.2.2). Catalysed by pyrimidine-nucleoside phosphorylase: BC1822, BC4085.
  dCMP => dUMP. dCMP + H2O <=> dUMP + Ammonia (R01663, EC 3.5.4.12). Catalysed by dCMP deaminase: BC4323.
  dUMP => dUDP. ATP + dUMP <=> ADP + dUDP (R02098, EC 2.7.4.9). Catalysed by dTMP kinase: BC0036.
  dUMP => Deoxyuridine. dUMP + H2O <=> Deoxyuridine + Orthophosphate (R02102, EC 3.1.3.5). Catalysed by 5'-nucleotidase: BC4100; 5'-nucleotidase / UDP-sugar diphosphatase: BC3121.
  Deoxyuridine => dUMP. ATP + Deoxyuridine <=> ADP + dUMP (R02099, EC 2.7.1.21). Catalysed by thymidine kinase: BC5330.
  dCMP => Deoxycytidine. dCMP + H2O <=> Deoxycytidine + Orthophosphate (R01664, EC 3.1.3.5). Catalysed by 5'-nucleotidase: BC4100; 5'-nucleotidase / UDP-sugar diphosphatase: BC3121.
  dCMP <=> dCDP. ATP + dCMP <=> ADP + dCDP (R01665, EC 2.7.4.25). Catalysed by CMP/dCMP kinase: BC1497.
  Deoxycytidine => Deoxyuridine. Deoxycytidine + H2O <=> Deoxyuridine + Ammonia (R02485, EC 3.5.4.5). Catalysed by cytidine deaminase: BC1823, BC4298.
  dTMP => Thymidine. dTMP + H2O <=> Thymidine + Orthophosphate (R01569, EC 3.1.3.5). Catalysed by 5'-nucleotidase: BC4100; 5'-nucleotidase / UDP-sugar diphosphatase: BC3121.
  Thymidine => dTMP. ATP + Thymidine <=> ADP + dTMP (R01567, EC 2.7.1.21). Catalysed by thymidine kinase: BC5330.
  Thymidine <=> Thymine. Thymidine + Orthophosphate <=> Thymine + 2-Deoxy-D-ribose 1-phosphate (R01570, EC 2.4.2.2). Catalysed by pyrimidine-nucleoside phosphorylase: BC1822, BC4085.
  dTTP => dTMP. dTTP + H2O <=> dTMP + Diphosphate (R11323, EC 3.6.1.-). Catalysed by nucleoside triphosphate pyrophosphatase: BC4462.
  Inosine => Hypoxanthine. Inosine + H2O <=> Hypoxanthine + D-Ribose (R01770, EC 3.2.2.1). Catalysed by purine nucleosidase: BC2889, BC3552, BC5134.
  Adenosine => Adenine. Adenosine + H2O <=> Adenine + D-Ribose (R01245, EC 3.2.2.1). Catalysed by purine nucleosidase: BC2889, BC3552, BC5134.
  Adenosine <=> Adenine. Adenosine + Orthophosphate <=> Adenine + alpha-D-Ribose 1-phosphate (R01561, EC 2.4.2.1). Catalysed by purine-nucleoside phosphorylase: BC4086; purine-nucleoside phosphorylase: BC1463; purine-nucleoside/S-methyl-5'-thioadenosine phosphorylase / adenosine deaminase: BC3901.
  Xanthine => Xanthosine 5'-phosphate. Xanthosine 5'-phosphate + Diphosphate <=> Xanthine + 5-Phospho-alpha-D-ribose 1-diphosphate (R02142, EC 2.4.2.22, 2.4.2.8). Catalysed by hypoxanthine phosphoribosyltransferase: BC0071, BC4815; xanthine phosphoribosyltransferase: BC1569.
  Xanthosine 5'-phosphate => Xanthosine. Xanthosine 5'-phosphate + H2O <=> Xanthosine + Orthophosphate (R02719, EC 3.1.3.5). Catalysed by 5'-nucleotidase: BC4100; 5'-nucleotidase / UDP-sugar diphosphatase: BC3121.
  Xanthosine => Xanthine. Xanthosine + H2O <=> Xanthine + D-Ribose (R02143, EC 3.2.2.1). Catalysed by purine nucleosidase: BC2889, BC3552, BC5134.
  Xanthosine <=> Xanthine. Xanthosine + Orthophosphate <=> Xanthine + alpha-D-Ribose 1-phosphate (R02297, EC 2.4.2.1). Catalysed by purine-nucleoside phosphorylase: BC4086; purine-nucleoside phosphorylase: BC1463.
  ATP => dATP. ATP + Formate <=> dATP + CO2 + H2O (R11634, EC 1.1.98.6). Catalysed by ribonucleoside-triphosphate reductase (formate): BC3603.
  GTP => dGTP. GTP + Formate <=> dGTP + CO2 + H2O (R11633, EC 1.1.98.6). Catalysed by ribonucleoside-triphosphate reductase (formate): BC3603.
  UTP => UMP. UTP + H2O <=> UMP + Diphosphate (R00662, EC 3.6.1.-). Catalysed by nucleoside triphosphate pyrophosphatase: BC4462.
  UTP => dUTP. UTP + Formate <=> dUTP + CO2 + H2O (R11635, EC 1.1.98.6). Catalysed by ribonucleoside-triphosphate reductase (formate): BC3603.
  CTP => CMP. CTP + H2O <=> CMP + Diphosphate (R00515, EC 3.6.1.-). Catalysed by nucleoside triphosphate pyrophosphatase: BC4462.
  CTP => dCTP. CTP + Formate <=> dCTP + CO2 + H2O (R11636, EC 1.1.98.6). Catalysed by ribonucleoside-triphosphate reductase (formate): BC3603.
  Guanosine => Guanine. Guanosine + H2O <=> Guanine + D-Ribose (R01677, EC 3.2.2.1). Catalysed by purine nucleosidase: BC2889, BC3552, BC5134.
  XTP => Xanthosine 5'-phosphate. XTP + H2O <=> Xanthosine 5'-phosphate + Diphosphate (R02720, EC 3.6.1.66). Catalysed by XTP/dITP diphosphohydrolase: BC4493.
  dIDP <=> dITP. ATP + dIDP <=> ADP + dITP (R03530, EC 2.7.4.6). Catalysed by nucleoside-diphosphate kinase: BC1515.
  dITP => 2'-Deoxyinosine 5'-phosphate. dITP + H2O <=> 2'-Deoxyinosine 5'-phosphate + Diphosphate (R03531, EC 3.6.1.66). Catalysed by XTP/dITP diphosphohydrolase: BC4493.
  2'-Deoxyinosine 5'-phosphate => Deoxyinosine. 2'-Deoxyinosine 5'-phosphate + H2O <=> Deoxyinosine + Orthophosphate (R12958, EC 3.1.3.5). Catalysed by 5'-nucleotidase: BC4100; 5'-nucleotidase / UDP-sugar diphosphatase: BC3121.
  Deoxyinosine <=> Hypoxanthine. Deoxyinosine + Orthophosphate <=> Hypoxanthine + 2-Deoxy-D-ribose 1-phosphate (R02748, EC 2.4.2.1). Catalysed by purine-nucleoside phosphorylase: BC4086; purine-nucleoside phosphorylase: BC1463.
  XTP => XDP. XTP + H2O <=> XDP + Orthophosphate (R12589, EC 3.6.1.73). Catalysed by inosine/xanthosine triphosphatase: BC4692.
  ITP => IDP. ITP + H2O <=> IDP + Orthophosphate (R00719, EC 3.6.1.73). Catalysed by inosine/xanthosine triphosphatase: BC4692.
  IDP <=> ITP. ATP + IDP <=> ADP + ITP (R00722, EC 2.7.4.6). Catalysed by nucleoside-diphosphate kinase: BC1515.
  dAMP <=> dADP. ATP + dAMP <=> ADP + dADP (R01547, EC 2.7.4.3). Catalysed by adenylate kinase: BC0152.
  dAMP => Deoxyadenosine. dAMP + H2O <=> Deoxyadenosine + Orthophosphate (R02088, EC 3.1.3.5). Catalysed by 5'-nucleotidase: BC4100; 5'-nucleotidase / UDP-sugar diphosphatase: BC3121.
  Deoxyadenosine <=> Adenine. Deoxyadenosine + Orthophosphate <=> Adenine + 2-Deoxy-D-ribose 1-phosphate (R02557, EC 2.4.2.1). Catalysed by purine-nucleoside phosphorylase: BC4086; purine-nucleoside phosphorylase: BC1463.

The pathway described above: Nucleotide metabolism - Bacillus cereus ATCC 14579
KEGG pathway bce01232
Class: Pathway map

Modules complete in this genome
  Adenine ribonucleotide biosynthesis, IMP => ADP,ATP (M00049)
  Guanine ribonucleotide biosynthesis, IMP => GDP,GTP (M00050)
  Pyrimidine ribonucleotide biosynthesis, UMP => UDP/UTP,CDP/CTP (M00052)
  Deoxyribonucleotide biosynthesis, ADP/GDP/CDP/UDP => dATP/dGTP/dCTP/dUTP (M00053)
